# Biosynthesis of cofactors - Bombilactobacillus folatiphilus
KEGG pathway bfp01240
Organism: Bombilactobacillus folatiphilus (Prokaryotes > Bacteria > Bacilli > Bombilactobacillus)
Genes are placed on KEGG's reference pathway by orthology. The organism may not use every step.
Only part of this genome's gene assignments is listed here.
Class: Pathway map

## Coenzyme A biosynthesis, pantothenate => CoA (module M00120, complete in this genome)
(1) Pantothenate => D-4'-Phosphopantothenate. ATP + Pantothenate <=> ADP + D-4'-Phosphopantothenate (R03018, EC 2.7.1.33). Catalysed by type I pantothenate kinase: coaA (MOO45_00955).
(2) D-4'-Phosphopantothenate => (R)-4'-Phosphopantothenoyl-L-cysteine. CTP + D-4'-Phosphopantothenate + L-Cysteine <=> CMP + Diphosphate + (R)-4'-Phosphopantothenoyl-L-cysteine (R04231, EC 6.3.2.5). Catalysed by phosphopantothenoylcysteine decarboxylase / phosphopantothenate---cysteine ligase: coaBC (MOO45_06860).
(3) (R)-4'-Phosphopantothenoyl-L-cysteine => Pantetheine 4'-phosphate. (R)-4'-Phosphopantothenoyl-L-cysteine <=> Pantetheine 4'-phosphate + CO2 (R03269, EC 4.1.1.36). Catalysed by phosphopantothenoylcysteine decarboxylase / phosphopantothenate---cysteine ligase: coaBC.
(4) Pantetheine 4'-phosphate => Dephospho-CoA. ATP + Pantetheine 4'-phosphate <=> Diphosphate + Dephospho-CoA (R03035, EC 2.7.7.3). Catalysed by pantetheine-phosphate adenylyltransferase: coaD (MOO45_03605).
(5) Dephospho-CoA => CoA. ATP + Dephospho-CoA <=> ADP + CoA (R00130, EC 2.7.1.24). Catalysed by dephospho-CoA kinase: coaE (MOO45_03100).

## C1-unit interconversion, prokaryotes (module M00140, complete in this genome)
(1) Tetrahydrofolate => 5,10-Methylenetetrahydrofolate. 5,10-Methylenetetrahydrofolate + Glycine + H2O <=> Tetrahydrofolate + L-Serine (R00945, EC 2.1.2.1). Catalysed by glycine hydroxymethyltransferase: MOO45_02450.
(2) 5,10-Methylenetetrahydrofolate <=> 5,10-Methenyltetrahydrofolate. 5,10-Methylenetetrahydrofolate + NADP+ <=> 5,10-Methenyltetrahydrofolate + NADPH (R01220, EC 1.5.1.5). Catalysed by methylenetetrahydrofolate dehydrogenase (NADP+) / methenyltetrahydrofolate cyclohydrolase: MOO45_05260.
(3) 5,10-Methenyltetrahydrofolate <=> 10-Formyltetrahydrofolate. 5,10-Methenyltetrahydrofolate + H2O <=> 10-Formyltetrahydrofolate + H+ (R01655, EC 3.5.4.9). Catalysed by methylenetetrahydrofolate dehydrogenase (NADP+) / methenyltetrahydrofolate cyclohydrolase: MOO45_05260.
(4) 10-Formyltetrahydrofolate => Tetrahydrofolate. Tetrahydrofolate + Formate + ATP <=> ADP + Orthophosphate + 10-Formyltetrahydrofolate (R00943, EC 6.3.4.3). Catalysed by formate--tetrahydrofolate ligase: MOO45_04410.

## Pimeloyl-ACP biosynthesis, BioC-BioH pathway, malonyl-ACP => pimeloyl-ACP (module M00572, partly present)
(1) Malonyl-[acyl-carrier protein] => Malonyl-[acp] methyl ester. Reaction R09543.
(2) Malonyl-[acp] methyl ester => 3-Ketoglutaryl-[acp] methyl ester. Malonyl-[acp] methyl ester + Malonyl-[acyl-carrier protein] <=> 3-Ketoglutaryl-[acp] methyl ester + CO2 + Acyl-carrier protein (R10115, EC 2.3.1.179). Catalysed by 3-oxoacyl-[acyl-carrier-protein] synthase II: fabF (MOO45_07665).
(3) 3-Ketoglutaryl-[acp] methyl ester => 3-Hydroxyglutaryl-[acp] methyl ester. 3-Ketoglutaryl-[acp] methyl ester + NADPH + H+ <=> 3-Hydroxyglutaryl-[acp] methyl ester + NADP+ (R10116, EC 1.1.1.100). Catalysed by 3-oxoacyl-[acyl-carrier protein] reductase: MOO45_05755, MOO45_05775, fabG (MOO45_07670).
(4) 3-Hydroxyglutaryl-[acp] methyl ester => Enoylglutaryl-[acp] methyl ester. 3-Hydroxyglutaryl-[acp] methyl ester <=> Enoylglutaryl-[acp] methyl ester + H2O (R10117, EC 4.2.1.59). Catalysed by 3-hydroxyacyl-[acyl-carrier-protein] dehydratase: fabZ (MOO45_07655), fabZ (MOO45_07700).
(5) Enoylglutaryl-[acp] methyl ester => Glutaryl-[acp] methyl ester. Reaction R10118.
(6) Glutaryl-[acp] methyl ester => 3-Ketopimeloyl-[acp] methyl ester. Glutaryl-[acp] methyl ester + Malonyl-[acyl-carrier protein] <=> 3-Ketopimeloyl-[acp] methyl ester + CO2 + Acyl-carrier protein (R10119, EC 2.3.1.179). Catalysed by 3-oxoacyl-[acyl-carrier-protein] synthase II: fabF.
(7) 3-Ketopimeloyl-[acp] methyl ester => 3-Hydroxypimeloyl-[acp] methyl ester. 3-Ketopimeloyl-[acp] methyl ester + NADPH + H+ <=> 3-Hydroxypimeloyl-[acp] methyl ester + NADP+ (R10120, EC 1.1.1.100). Catalysed by 3-oxoacyl-[acyl-carrier protein] reductase: MOO45_05755, MOO45_05775, fabG.
(8) 3-Hydroxypimeloyl-[acp] methyl ester => Enoylpimeloyl-[acp] methyl ester. 3-Hydroxypimeloyl-[acp] methyl ester <=> Enoylpimeloyl-[acp] methyl ester + H2O (R10121, EC 4.2.1.59). Catalysed by 3-hydroxyacyl-[acyl-carrier-protein] dehydratase: fabZ.
(9) Enoylpimeloyl-[acp] methyl ester => Pimeloyl-[acyl-carrier protein] methyl ester. Reaction R10122.
(10) Pimeloyl-[acyl-carrier protein] methyl ester => Pimeloyl-[acyl-carrier protein]. Reaction R09725.

## Adenine ribonucleotide biosynthesis, IMP => ADP,ATP (module M00049, partly present)
(1) IMP => N6-(1,2-Dicarboxyethyl)-AMP. GTP + IMP + L-Aspartate <=> GDP + Orthophosphate + N6-(1,2-Dicarboxyethyl)-AMP (R01135, EC 6.3.4.4). Catalysed by adenylosuccinate synthase: MOO45_08020.
(2) N6-(1,2-Dicarboxyethyl)-AMP => AMP. N6-(1,2-Dicarboxyethyl)-AMP <=> Fumarate + AMP (R01083, EC 4.3.2.2). Catalysed by adenylosuccinate lyase: purB (MOO45_06415).
(3) AMP => ADP. ATP + AMP <=> 2 ADP (R00127, EC 2.7.4.3). Catalysed by adenylate kinase: MOO45_01420.
(4) ADP => ATP. Reaction R00331.

## Pyrimidine ribonucleotide biosynthesis, UMP => UDP/UTP,CDP/CTP (module M00052, partly present)
(1) UMP <=> UDP. ATP + UMP <=> ADP + UDP (R00158, EC 2.7.4.22). Catalysed by uridylate kinase: pyrH (MOO45_05060).
(2) UDP <=> UTP. Reaction R00156.
(3) UTP => CTP. ATP + UTP + Ammonia <=> ADP + Orthophosphate + CTP (R00571, EC 6.3.4.2). Catalysed by CTP synthase: MOO45_01065. Alternatively: ATP + UTP + L-Glutamine + H2O <=> ADP + Orthophosphate + CTP + L-Glutamate (R00573, EC 6.3.4.2). Catalysed by CTP synthase: MOO45_01065.
(4) CTP <=> CDP. Reaction R00570.

## Further reactions
* 2-Succinylbenzoate => 2-Succinylbenzoyl-CoA. ATP + 2-Succinylbenzoate + CoA <=> AMP + Diphosphate + 2-Succinylbenzoyl-CoA (R04030, EC 6.2.1.26). Catalysed by o-succinylbenzoate---CoA ligase: MOO45_07260.
* 2-Succinylbenzoyl-CoA => 1,4-Dihydroxy-2-naphthoyl-CoA. 2-Succinylbenzoyl-CoA <=> 1,4-Dihydroxy-2-naphthoyl-CoA + H2O (R07263, EC 4.1.3.36). Catalysed by naphthoate synthase: menB (MOO45_07255).
* 1,4-Dihydroxy-2-naphthoyl-CoA => 1,4-Dihydroxy-2-naphthoate. 1,4-Dihydroxy-2-naphthoyl-CoA + H2O <=> 1,4-Dihydroxy-2-naphthoate + CoA (R07262, EC 3.1.2.28). Catalysed by 1,4-dihydroxy-2-naphthoyl-CoA hydrolase: MOO45_07250.
* L-Glutamate => L-Glutamyl-tRNA(Glu). tRNA(Glu) + L-Glutamate + ATP <=> L-Glutamyl-tRNA(Glu) + Diphosphate + AMP (R05578, EC 6.1.1.24). Catalysed by nondiscriminating glutamyl-tRNA synthetase: gltX (MOO45_01565).
* Riboflavin => FMN. ATP + Riboflavin <=> ADP + FMN (R00549, EC 2.7.1.26). Catalysed by riboflavin kinase / FMN adenylyltransferase: ribF (MOO45_04990).
* FMN => FAD. ATP + FMN <=> Diphosphate + FAD (R00161, EC 2.7.7.2). Catalysed by riboflavin kinase / FMN adenylyltransferase: ribF.
* Adenylyl-[sulfur-carrier protein] => Thiocarboxy-[sulfur-carrier protein]. [Enzyme]-S-sulfanylcysteine + Adenylyl-[sulfur-carrier protein] + Reduced acceptor <=> AMP + Thiocarboxy-[sulfur-carrier protein] + [Enzyme]-cysteine + Acceptor (R07461, EC 2.8.1.4). Catalysed by tRNA uracil 4-sulfurtransferase: thiI (MOO45_03320).
* 4-Amino-2-methyl-5-(phosphooxymethyl)pyrimidine => 4-Amino-5-hydroxymethyl-2-methylpyrimidine diphosphate. ATP + 4-Amino-2-methyl-5-(phosphooxymethyl)pyrimidine <=> ADP + 4-Amino-5-hydroxymethyl-2-methylpyrimidine diphosphate (R04509, EC 2.7.4.7). Catalysed by hydroxymethylpyrimidine/phosphomethylpyrimidine kinase: thiD (MOO45_07625).
* 4-Amino-5-hydroxymethyl-2-methylpyrimidine diphosphate + 2-(2-Carboxy-4-methylthiazol-5-yl)ethyl phosphate => Thiamin monophosphate. 4-Amino-5-hydroxymethyl-2-methylpyrimidine diphosphate + 2-(2-Carboxy-4-methylthiazol-5-yl)ethyl phosphate <=> Thiamin monophosphate + Diphosphate + CO2 (R10712, EC 2.5.1.3). Catalysed by thiamine-phosphate pyrophosphorylase: thiE (MOO45_07630).
* 1,4-Dihydroxy-2-naphthoate + all-trans-Polyprenyl diphosphate => Demethylmenaquinol. all-trans-Polyprenyl diphosphate + 1,4-Dihydroxy-2-naphthoate <=> Demethylmenaquinol + Diphosphate + CO2 (R10757, EC 2.5.1.74). Catalysed by 1,4-dihydroxy-2-naphthoate polyprenyltransferase: MOO45_00100.
* Nicotinate D-ribonucleotide => Deamino-NAD+. ATP + Nicotinate D-ribonucleotide <=> Diphosphate + Deamino-NAD+ (R03005, EC 2.7.7.18). Catalysed by nicotinate-nucleotide adenylyltransferase: MOO45_02520.
* Deamino-NAD+ => NAD+. ATP + Deamino-NAD+ + Ammonia <=> AMP + Diphosphate + NAD+ (R00189, EC 6.3.1.5). Catalysed by NAD+ synthase: nadE (MOO45_06450).
* D-Fructose 6-phosphate => D-Mannose 6-phosphate. D-Mannose 6-phosphate <=> D-Fructose 6-phosphate (R00772, EC 5.3.1.8). Catalysed by mannose-6-phosphate isomerase: MOO45_01790.
* Dihydrofolate <=> Tetrahydrofolate. Tetrahydrofolate + NAD+ <=> Dihydrofolate + NADH + H+ (R00936, EC 1.5.1.3). Catalysed by dihydrofolate reductase: MOO45_03835.
* Dihydrofolate <=> Tetrahydrofolate. Tetrahydrofolate + NADP+ <=> Dihydrofolate + NADPH + H+ (R00939, EC 1.5.1.3). Catalysed by dihydrofolate reductase: MOO45_03835.
* D-Glucose 1-phosphate => UDP-glucose. UTP + D-Glucose 1-phosphate <=> Diphosphate + UDP-glucose (R00289, EC 2.7.7.9). Catalysed by UTP--glucose-1-phosphate uridylyltransferase: galU (MOO45_06025).
* 2-Dehydropantoate => (R)-Pantoate. (R)-Pantoate + NADP+ <=> 2-Dehydropantoate + NADPH + H+ (R02472, EC 1.1.1.169). Catalysed by 2-dehydropantoate 2-reductase: MOO45_03330.
* Thiamine => Thiamin diphosphate. ATP + Thiamine <=> AMP + Thiamin diphosphate (R00619, EC 2.7.6.2). Catalysed by thiamine pyrophosphokinase: MOO45_05185.
* L-Glutamine => Carbamoyl phosphate. 2 ATP + L-Glutamine + HCO3- + H2O <=> 2 ADP + Orthophosphate + L-Glutamate + Carbamoyl phosphate (R00575, EC 6.3.5.5). Catalysed by carbamoyl-phosphate synthase small subunit: MOO45_04390.
* Orotate + 5-Phospho-alpha-D-ribose 1-diphosphate => Orotidine 5'-phosphate. Orotidine 5'-phosphate + Diphosphate <=> Orotate + 5-Phospho-alpha-D-ribose 1-diphosphate (R01870, EC 2.4.2.10). Catalysed by orotate phosphoribosyltransferase: pyrE (MOO45_06185).
* Orotidine 5'-phosphate => UMP. Orotidine 5'-phosphate <=> UMP + CO2 (R00965, EC 4.1.1.23). Catalysed by orotidine-5'-phosphate decarboxylase: pyrF (MOO45_06190).
* L-Valine <=> 3-Methyl-2-oxobutanoic acid. L-Valine + 2-Oxoglutarate <=> 3-Methyl-2-oxobutanoic acid + L-Glutamate (R01214, EC 2.6.1.42). Catalysed by branched-chain amino acid aminotransferase: MOO45_06130.
* 4-Methyl-5-(2-phosphooxyethyl)thiazole + 4-Amino-5-hydroxymethyl-2-methylpyrimidine diphosphate => Thiamin monophosphate. 4-Amino-5-hydroxymethyl-2-methylpyrimidine diphosphate + 4-Methyl-5-(2-phosphooxyethyl)thiazole <=> Diphosphate + Thiamin monophosphate (R03223, EC 2.5.1.3). Catalysed by thiamine-phosphate pyrophosphorylase: thiE.
* NAD+ => NADP+. ATP + NAD+ <=> ADP + NADP+ (R00104, EC 2.7.1.23). Catalysed by NAD+ kinase: MOO45_05885.
* Dihydrofolate <=> Folate. Dihydrofolate + NAD+ <=> Folate + NADH + H+ (R02235, EC 1.5.1.3). Catalysed by dihydrofolate reductase: MOO45_03835.
* Folate => Tetrahydrofolate. Tetrahydrofolate + 2 NAD+ <=> Folate + 2 NADH + 2 H+ (R00937, EC 1.5.1.3). Catalysed by dihydrofolate reductase: MOO45_03835.
* Folate => Tetrahydrofolate. Tetrahydrofolate + 2 NADP+ <=> Folate + 2 NADPH + 2 H+ (R00940, EC 1.5.1.3). Catalysed by dihydrofolate reductase: MOO45_03835.
* Dihydrofolate <=> Folate. Dihydrofolate + NADP+ <=> Folate + NADPH + H+ (R02236, EC 1.5.1.3). Catalysed by dihydrofolate reductase: MOO45_03835.
* 4-Amino-5-hydroxymethyl-2-methylpyrimidine => 4-Amino-2-methyl-5-(phosphooxymethyl)pyrimidine. ATP + 4-Amino-5-hydroxymethyl-2-methylpyrimidine <=> ADP + 4-Amino-2-methyl-5-(phosphooxymethyl)pyrimidine (R03471, EC 2.7.1.49). Catalysed by hydroxymethylpyrimidine/phosphomethylpyrimidine kinase: thiD.
* 5-(2-Hydroxyethyl)-4-methylthiazole => 4-Methyl-5-(2-phosphooxyethyl)thiazole. ATP + 5-(2-Hydroxyethyl)-4-methylthiazole <=> ADP + 4-Methyl-5-(2-phosphooxyethyl)thiazole (R04448, EC 2.7.1.50). Catalysed by hydroxyethylthiazole kinase: thiM (MOO45_07620).
* Enzyme N6-(dihydrolipoyl)lysine <=> Enzyme N6-(lipoyl)lysine. Enzyme N6-(dihydrolipoyl)lysine + NAD+ <=> Enzyme N6-(lipoyl)lysine + NADH + H+ (R07618, EC 1.8.1.4). Catalysed by dihydrolipoyl dehydrogenase: lpdA (MOO45_03555).
* L-Methionine => S-Adenosyl-L-methionine. Orthophosphate + Diphosphate + S-Adenosyl-L-methionine <=> ATP + L-Methionine + H2O (R00177, EC 2.5.1.6). Catalysed by S-adenosylmethionine synthetase: metK (MOO45_05340).
* Nicotinate => Nicotinate D-ribonucleotide. Nicotinate D-ribonucleotide + Diphosphate + ADP + Orthophosphate <=> Nicotinate + 5-Phospho-alpha-D-ribose 1-diphosphate + ATP + H2O + H+ (R01724, EC 6.3.4.21). Catalysed by nicotinate phosphoribosyltransferase: MOO45_07730.
* L-Cysteine => [Enzyme]-S-sulfanylcysteine. [Enzyme]-cysteine + L-Cysteine <=> [Enzyme]-S-sulfanylcysteine + L-Alanine (R07460, EC 2.8.1.7). Catalysed by cysteine desulfurase: MOO45_03315, MOO45_03490.
* Octanoic acid => [Lipoyl-carrier protein E2]-N6-octanoyl-L-lysine. ATP + Octanoic acid + Lipoyl-carrier protein E2 <=> [Lipoyl-carrier protein E2]-N6-octanoyl-L-lysine + AMP + Diphosphate (R12429, EC 6.3.1.20). Catalysed by lipoate---protein ligase: MOO45_00435, MOO45_00440.
* 7,8-Dihydrobiopterin => Tetrahydrobiopterin. Tetrahydrobiopterin + NADP+ <=> 7,8-Dihydrobiopterin + NADPH + H+ (R11765, EC 1.5.1.3). Catalysed by dihydrofolate reductase: MOO45_03835.

## Modules complete in this genome
* C1-unit interconversion, prokaryotes (M00140)
* Coenzyme A biosynthesis, pantothenate => CoA (M00120)
